One subsystem of Nostoc-punctiforme (paromita98/RECONSTRUCTION-OF-GENOME-SCALE-METABOLIC-MODEL), a genome-scale metabolic model of Nostoc punctiforme: 9 reactions and 1 gene.

- ATP + CoA + 4-Hydroxybenzoate → PPi + AMP + 4-Hydroxybenzoyl-CoA in the cytosol. 4-Hydroxybenzoate:CoA ligase (AMP-forming) (EC 6.2.1.27), encoded by NC_010628_1_2510870_2509419.
- ATP + CoA + 4-Coumarate → PPi + H+ + AMP + 4-Coumaroyl-CoA in the cytosol. 4-Coumarate:CoA ligase (AMP-forming) (EC 6.2.1.12), no gene assigned.
- ATP + CoA + Caffeate → PPi + H+ + AMP + Caffeoyl-CoA in the cytosol. Caffeate:CoA ligase (AMP-forming) (EC 6.2.1.12), no gene assigned.
- ATP + CoA + Ferulate → PPi + H+ + AMP + Feruloyl-CoA in the cytosol. Ferulate:CoA ligase (AMP-forming) (EC 6.2.1.34), encoded by NC_010628_1_2510870_2509419.
- ATP + CoA + Sinapate → PPi + H+ + AMP + Sinapoyl-CoA in the cytosol. Sinapate:CoA ligase (AMP-forming) (EC 6.2.1.12), no gene assigned.
- ATP + CoA + (E)-Cinnamate → PPi + H+ + AMP + Cinnamoyl-CoA in the cytosol. trans-Cinnamate:CoA ligase (AMP-forming) (EC 6.2.1.12), no gene assigned.
- H2O + NAD + Vanillin → 2 H+ + NADH + Vanillate in the cytosol. vanillin:NAD oxidoreductase (EC 1.2.1.67), no gene assigned.
- ATP + CoA + 5-Hydroxyferulate → PPi + AMP + 5-Hydroxyferuloyl-CoA in the cytosol. 4-coumarate:CoA ligase (AMP-forming) (EC 6.2.1.12), no gene assigned.
- H2O + NAD + Protocatechualdehyde ⇌ H+ + NADH + Protocatechuate in the cytosol. Vanillin: NAD oxidoreductase (34dhbald) (EC 1.2.1.67), no gene assigned.

Subsystem: 4-coumarate degradation (anaerobic)